Pathway: Carbon metabolism - Microbacterium rhizosphaerae
KEGG pathway mrg01200
Organism: Microbacterium rhizosphaerae (Prokaryotes > Bacteria > Actinomycetota > Microbacterium)
The steps and any description are KEGG's general ones. This genome's genes are matched to them by orthology.
Class: Pathway map

Pentose phosphate pathway (Pentose phosphate cycle) (module M00004, complete in this genome)
1) beta-D-Glucose 6-phosphate => D-Glucono-1,5-lactone 6-phosphate. beta-D-Glucose 6-phosphate + NADP+ <=> D-Glucono-1,5-lactone 6-phosphate + NADPH + H+ (R02736, EC 1.1.1.363, 1.1.1.49). Catalysed by glucose-6-phosphate 1-dehydrogenase: SM116_07475, zwf (SM116_10220). Alternatively: beta-D-Glucose 6-phosphate + NAD+ <=> D-Glucono-1,5-lactone 6-phosphate + NADH + H+ (R10907, EC 1.1.1.363). Catalysed by glucose-6-phosphate 1-dehydrogenase: SM116_07475, zwf.
2) D-Glucono-1,5-lactone 6-phosphate => 6-Phospho-D-gluconate. D-Glucono-1,5-lactone 6-phosphate + H2O <=> 6-Phospho-D-gluconate (R02035, EC 3.1.1.31). Catalysed by 6-phosphogluconolactonase: pgl (SM116_10230).
3) 6-Phospho-D-gluconate => D-Ribulose 5-phosphate. 6-Phospho-D-gluconate + NADP+ <=> D-Ribulose 5-phosphate + CO2 + NADPH + H+ (R01528, EC 1.1.1.44). Catalysed by 6-phosphogluconate dehydrogenase: gnd (SM116_06610), gndA (SM116_12465). Alternatively: 6-Phospho-D-gluconate + NAD+ <=> D-Ribulose 5-phosphate + CO2 + NADH + H+ (R10221, EC 1.1.1.343). Catalysed by 6-phosphogluconate dehydrogenase: gnd, gndA.
4) D-Ribulose 5-phosphate <=> D-Xylulose 5-phosphate (R01529, EC 5.1.3.1). Catalysed by ribulose-phosphate 3-epimerase: rpe (SM116_09710).
5) From the product of step 3: D-Ribulose 5-phosphate <=> D-Ribose 5-phosphate. D-Ribose 5-phosphate <=> D-Ribulose 5-phosphate (R01056, EC 5.3.1.6). Catalysed by ribose 5-phosphate isomerase B: SM116_03845, SM116_08195, SM116_17615.
6) D-Ribose 5-phosphate + D-Xylulose 5-phosphate <=> Sedoheptulose 7-phosphate + D-Glyceraldehyde 3-phosphate. Sedoheptulose 7-phosphate + D-Glyceraldehyde 3-phosphate <=> D-Ribose 5-phosphate + D-Xylulose 5-phosphate (R01641, EC 2.2.1.1). Catalysed by transketolase: tkt (SM116_10205).
7) Sedoheptulose 7-phosphate + D-Glyceraldehyde 3-phosphate <=> D-Erythrose 4-phosphate + D-Fructose 6-phosphate (R08575, EC 2.2.1.2). Catalysed by transaldolase: tal (SM116_10210), SM116_18130.
8) D-Erythrose 4-phosphate + D-Xylulose 5-phosphate <=> D-Fructose 6-phosphate + D-Glyceraldehyde 3-phosphate. D-Fructose 6-phosphate + D-Glyceraldehyde 3-phosphate <=> D-Erythrose 4-phosphate + D-Xylulose 5-phosphate (R01067, EC 2.2.1.1). Catalysed by transketolase: tkt.
9) D-Fructose 6-phosphate <=> alpha-D-Glucose 6-phosphate. alpha-D-Glucose 6-phosphate <=> D-Fructose 6-phosphate (R13199, EC 5.3.1.9). Catalysed by glucose-6-phosphate isomerase: pgi (SM116_03945), SM116_10215.
10) alpha-D-Glucose 6-phosphate <=> beta-D-Glucose 6-phosphate (R02739, EC 5.3.1.9). Catalysed by glucose-6-phosphate isomerase: pgi, SM116_10215.

Glycolysis (Embden-Meyerhof pathway), glucose => pyruvate (module M00001, complete in this genome)
1) alpha-D-Glucose => alpha-D-Glucose 6-phosphate. ATP + alpha-D-Glucose <=> ADP + alpha-D-Glucose 6-phosphate (R01786, EC 2.7.1.2). Catalysed by glucokinase: SM116_05035, SM116_05070, SM116_07765. Alternatively: Polyphosphate + alpha-D-Glucose <=> Polyphosphate + alpha-D-Glucose 6-phosphate (R02189, EC 2.7.1.63). Catalysed by polyphosphate glucokinase: SM116_09160.
2) alpha-D-Glucose 6-phosphate <=> D-Fructose 6-phosphate. Reaction R13199 (pgi, SM116_10215), as in step 9 of module M00004.
3) D-Fructose 6-phosphate => D-Fructose 1,6-bisphosphate. ATP + D-Fructose 6-phosphate <=> ADP + D-Fructose 1,6-bisphosphate (R00756, EC 2.7.1.11). Catalysed by ATP-dependent phosphofructokinase / diphosphate-dependent phosphofructokinase: SM116_13520.
4) D-Fructose 1,6-bisphosphate <=> Glycerone phosphate + D-Glyceraldehyde 3-phosphate (R01068, EC 4.1.2.13). Catalysed by fructose-bisphosphate aldolase, class II: SM116_05060, fbaA (SM116_12150).
5) Glycerone phosphate <=> D-Glyceraldehyde 3-phosphate. D-Glyceraldehyde 3-phosphate <=> Glycerone phosphate (R01015, EC 5.3.1.1). Catalysed by triosephosphate isomerase (TIM): SM116_03840, tpiA (SM116_10245).
6) D-Glyceraldehyde 3-phosphate <=> 3-Phospho-D-glyceroyl phosphate. D-Glyceraldehyde 3-phosphate + Orthophosphate + NAD+ <=> 3-Phospho-D-glyceroyl phosphate + NADH + H+ (R01061, EC 1.2.1.12). Catalysed by glyceraldehyde 3-phosphate dehydrogenase (phosphorylating): SM116_05275, gap (SM116_10255).
7) 3-Phospho-D-glyceroyl phosphate <=> 3-Phospho-D-glycerate. ATP + 3-Phospho-D-glycerate <=> ADP + 3-Phospho-D-glyceroyl phosphate (R01512, EC 2.7.2.3). Catalysed by phosphoglycerate kinase: SM116_10250.
8) 3-Phospho-D-glycerate <=> 2-Phospho-D-glycerate. 2-Phospho-D-glycerate <=> 3-Phospho-D-glycerate (R01518, EC 5.4.2.11). Catalysed by 2,3-bisphosphoglycerate-dependent phosphoglycerate mutase: SM116_13905.
9) 2-Phospho-D-glycerate <=> Phosphoenolpyruvate. 2-Phospho-D-glycerate <=> Phosphoenolpyruvate + H2O (R00658, EC 4.2.1.11). Catalysed by enolase 1/2/3: eno (SM116_12345), SM116_16530.
10) Phosphoenolpyruvate => Pyruvate. ATP + Pyruvate <=> ADP + Phosphoenolpyruvate (R00200, EC 2.7.1.40). Catalysed by pyruvate kinase: pyk (SM116_09775), pyk (SM116_10530).

Citrate cycle (TCA cycle, Krebs cycle) (module M00009, complete in this genome)
1) Acetyl-CoA + Oxaloacetate <=> Citrate. Citrate + CoA <=> Acetyl-CoA + H2O + Oxaloacetate (R00351, EC 2.3.3.1, 2.3.3.5). Catalysed by citrate synthase: SM116_03065, SM116_03070, SM116_11800; 2-methylcitrate synthase: SM116_03400.
2) Citrate => Isocitrate. Citrate <=> cis-Aconitate + H2O (R01325, EC 4.2.1.3). Catalysed by aconitate hydratase A / 2-methylisocitrate dehydratase: acnA (SM116_09320). Then: Isocitrate <=> cis-Aconitate + H2O (R01900, EC 4.2.1.3). Catalysed by aconitate hydratase A / 2-methylisocitrate dehydratase: acnA. Alternatively: Citrate <=> Isocitrate (R01324, EC 4.2.1.3). Catalysed by aconitate hydratase A / 2-methylisocitrate dehydratase: acnA.
3) Isocitrate => 2-Oxoglutarate. Isocitrate + NADP+ <=> Oxalosuccinate + NADPH + H+ (R01899, EC 1.1.1.42). Catalysed by isocitrate dehydrogenase: SM116_05000. Then: Oxalosuccinate <=> 2-Oxoglutarate + CO2 (R00268, EC 1.1.1.42). Catalysed by isocitrate dehydrogenase: SM116_05000. Alternatively: Isocitrate + NADP+ <=> 2-Oxoglutarate + CO2 + NADPH + H+ (R00267, EC 1.1.1.42). Catalysed by isocitrate dehydrogenase: SM116_05000.
4) 2-Oxoglutarate + Enzyme N6-(lipoyl)lysine => [Dihydrolipoyllysine-residue succinyltransferase] S-succinyldihydrolipoyllysine. 2-Oxoglutarate + Thiamin diphosphate <=> 3-Carboxy-1-hydroxypropyl-ThPP + CO2 (R00621, EC 1.2.4.2). Catalysed by multifunctional 2-oxoglutarate metabolism enzyme: SM116_06200. Then: 3-Carboxy-1-hydroxypropyl-ThPP + Enzyme N6-(lipoyl)lysine <=> [Dihydrolipoyllysine-residue succinyltransferase] S-succinyldihydrolipoyllysine + Thiamin diphosphate (R03316, EC 1.2.4.2). Catalysed by multifunctional 2-oxoglutarate metabolism enzyme: SM116_06200. Alternatively: 2-Oxoglutarate + Enzyme N6-(lipoyl)lysine <=> [Dihydrolipoyllysine-residue succinyltransferase] S-succinyldihydrolipoyllysine + CO2 (R01700, EC 1.2.4.2). Catalysed by multifunctional 2-oxoglutarate metabolism enzyme: SM116_06200.
5) [Dihydrolipoyllysine-residue succinyltransferase] S-succinyldihydrolipoyllysine => Succinyl-CoA + Enzyme N6-(dihydrolipoyl)lysine. Succinyl-CoA + Enzyme N6-(dihydrolipoyl)lysine <=> CoA + [Dihydrolipoyllysine-residue succinyltransferase] S-succinyldihydrolipoyllysine (R02570, EC 2.3.1.61). Catalysed by multifunctional 2-oxoglutarate metabolism enzyme: SM116_06200.
6) Enzyme N6-(dihydrolipoyl)lysine => Enzyme N6-(lipoyl)lysine. Enzyme N6-(dihydrolipoyl)lysine + NAD+ <=> Enzyme N6-(lipoyl)lysine + NADH + H+ (R07618, EC 1.8.1.4). Catalysed by dihydrolipoyl dehydrogenase: lpdA (SM116_07710), lpdA (SM116_09225).
7) Succinyl-CoA <=> Succinate. ATP + Succinate + CoA <=> ADP + Orthophosphate + Succinyl-CoA (R00405, EC 6.2.1.5). Catalysed by succinyl-CoA synthetase alpha subunit: sucD (SM116_04920); succinyl-CoA synthetase beta subunit: sucC (SM116_04915).
8) Succinate <=> Fumarate. Quinone + Succinate <=> Hydroquinone + Fumarate (R02164, EC 1.3.5.1). Catalysed by succinate dehydrogenase flavoprotein subunit: sdhA (SM116_05560); succinate dehydrogenase iron-sulfur subunit: SM116_05555; succinate dehydrogenase cytochrome b subunit: sdhC (SM116_05570); succinate dehydrogenase membrane anchor subunit: SM116_05565.
9) Fumarate <=> (S)-Malate. (S)-Malate <=> Fumarate + H2O (R01082, EC 4.2.1.2). Catalysed by fumarate hydratase, class II: SM116_12200.
10) (S)-Malate => Oxaloacetate. (S)-Malate + NAD+ <=> Oxaloacetate + NADH + H+ (R00342, EC 1.1.1.37). Catalysed by malate dehydrogenase: SM116_00595. Alternatively: (S)-Malate + Quinone <=> Oxaloacetate + Hydroquinone (R00361, EC 1.1.5.4). Catalysed by malate dehydrogenase (quinone): mqo (SM116_14195).

Methylcitrate cycle (module M00982, complete in this genome)
1) Oxaloacetate + Propanoyl-CoA <=> 2-Methylcitrate. 2-Methylcitrate + CoA <=> Propanoyl-CoA + Oxaloacetate + H2O (R00931, EC 2.3.3.5). Catalysed by 2-methylcitrate synthase: SM116_03400.
2) 2-Methylcitrate => 2-Methyl-trans-aconitate. Reaction R11263. No gene is listed for this step.
3) 2-Methyl-trans-aconitate => (Z)-But-2-ene-1,2,3-tricarboxylate. Reaction R11264. No gene is listed for this step.
- Alternative to steps 2-3: 2-Methylcitrate => (Z)-But-2-ene-1,2,3-tricarboxylate. 2-Methylcitrate <=> (Z)-But-2-ene-1,2,3-tricarboxylate + H2O (R04424, EC 4.2.1.79). Catalysed by 2-methylcitrate dehydratase: SM116_03390.
4) (Z)-But-2-ene-1,2,3-tricarboxylate <=> (2S,3R)-3-Hydroxybutane-1,2,3-tricarboxylate. (2S,3R)-3-Hydroxybutane-1,2,3-tricarboxylate <=> (Z)-But-2-ene-1,2,3-tricarboxylate + H2O (R04425, EC 4.2.1.99). Catalysed by aconitate hydratase A / 2-methylisocitrate dehydratase: acnA.
5) (2S,3R)-3-Hydroxybutane-1,2,3-tricarboxylate <=> Succinate. (2S,3R)-3-Hydroxybutane-1,2,3-tricarboxylate <=> Pyruvate + Succinate (R00409, EC 4.1.3.30). Catalysed by isocitrate/methylisocitrate lyase: SM116_14930; methylisocitrate lyase: prpB (SM116_03395).
6) Succinate <=> Fumarate. Reaction R02164 (sdhA, SM116_05555, sdhC, SM116_05565), as in step 8 of module M00009.
7) Fumarate <=> (S)-Malate. Reaction R01082 (SM116_12200), as in step 9 of module M00009.
8) (S)-Malate => Oxaloacetate. Reaction R00342 (SM116_00595), as in step 10 of module M00009. Alternatively: Reaction R00361 (mqo), as in step 10 of module M00009.

Glyoxylate cycle (module M00012, complete in this genome)
1) Acetyl-CoA + Oxaloacetate <=> Citrate. Reaction R00351 (SM116_03065, SM116_03070, SM116_11800, SM116_03400), as in step 1 of module M00009.
2) Citrate => cis-Aconitate. Reaction R01325 (acnA), as in step 2 of module M00009.
3) cis-Aconitate => Isocitrate. Reaction R01900 (acnA), as in step 2 of module M00009.
4) Isocitrate => Glyoxylate. Isocitrate <=> Succinate + Glyoxylate (R00479, EC 4.1.3.1). Catalysed by isocitrate/methylisocitrate lyase: SM116_14930.
5) Acetyl-CoA + Glyoxylate <=> (S)-Malate. (S)-Malate + CoA <=> Acetyl-CoA + H2O + Glyoxylate (R00472, EC 2.3.3.9). Catalysed by malate synthase: aceB (SM116_02540), aceB (SM116_14925).
6) (S)-Malate <=> Oxaloacetate. Reaction R00342 (SM116_00595), as in step 10 of module M00009.

Glycine cleavage system (module M00621, complete in this genome)
1) Glycine + Lipoylprotein <=> [Protein]-S8-aminomethyldihydrolipoyllysine + CO2 (R03425, EC 1.4.4.2). Catalysed by glycine cleavage system P protein (glycine dehydrogenase): gcvP (SM116_11865); glycine cleavage system P protein (glycine dehydrogenase) subunit 1: gcvPA (SM116_02995); glycine cleavage system P protein (glycine dehydrogenase) subunit 2: gcvPB (SM116_03000).
2) [Protein]-S8-aminomethyldihydrolipoyllysine + Tetrahydrofolate <=> Dihydrolipoylprotein + 5,10-Methylenetetrahydrofolate + Ammonia (R04125, EC 2.1.2.10). Catalysed by glycine cleavage system T protein (aminomethyltransferase): SM116_11875.
3) Dihydrolipoylprotein => Lipoylprotein. Dihydrolipoylprotein + NAD+ <=> Lipoylprotein + NADH + H+ (R03815, EC 1.8.1.4). Catalysed by dihydrolipoyl dehydrogenase: lpdA.
4) From the substrate of step 2: Glycine + Tetrahydrofolate => Ammonia + 5,10-Methylenetetrahydrofolate. Glycine + Tetrahydrofolate + NAD+ <=> 5,10-Methylenetetrahydrofolate + Ammonia + CO2 + NADH + H+ (R01221, EC 1.4.1.27). Catalysed by glycine cleavage system P protein (glycine dehydrogenase): gcvP; glycine cleavage system P protein (glycine dehydrogenase) subunit 1: gcvPA; glycine cleavage system P protein (glycine dehydrogenase) subunit 2: gcvPB; dihydrolipoyl dehydrogenase: lpdA; glycine cleavage system T protein (aminomethyltransferase): SM116_11875; glycine cleavage system H protein: gcvH (SM116_11870).

Serine biosynthesis, glycerate-3P => serine (module M00020, complete in this genome)
1) 3-Phospho-D-glycerate => 3-Phosphonooxypyruvate. 3-Phospho-D-glycerate + NAD+ <=> 3-Phosphonooxypyruvate + NADH + H+ (R01513, EC 1.1.1.95). Catalysed by D-3-phosphoglycerate dehydrogenase / 2-oxoglutarate reductase: serA (SM116_11170).
2) 3-Phosphonooxypyruvate => O-Phospho-L-serine. O-Phospho-L-serine + 2-Oxoglutarate <=> 3-Phosphonooxypyruvate + L-Glutamate (R04173, EC 2.6.1.52). Catalysed by phosphoserine aminotransferase: serC (SM116_13680).
3) O-Phospho-L-serine => L-Serine. O-Phospho-L-serine + H2O <=> L-Serine + Orthophosphate (R00582, EC 3.1.3.3). Catalysed by phosphoserine phosphatase: serB (SM116_10105).

Cysteine biosynthesis, serine => cysteine (module M00021, complete in this genome)
1) L-Serine => O-Acetyl-L-serine. L-Serine + Acetyl-CoA <=> O-Acetyl-L-serine + CoA (R00586, EC 2.3.1.30). Catalysed by serine O-acetyltransferase: epsC (SM116_06740).
2) O-Acetyl-L-serine + Hydrogen sulfide => L-Cysteine. O-Acetyl-L-serine + Hydrogen sulfide <=> L-Cysteine + Acetate (R00897, EC 2.5.1.47). Catalysed by cysteine synthase: cysK (SM116_06745), cysK (SM116_06750).

Phosphate acetyltransferase-acetate kinase pathway, acetyl-CoA => acetate (module M00579, complete in this genome)
1) Acetyl-CoA <=> Acetyl phosphate. Acetyl-CoA + Orthophosphate <=> CoA + Acetyl phosphate (R00230, EC 2.3.1.8). Catalysed by phosphate acetyltransferase: pta (SM116_14240).
2) Acetyl phosphate <=> Acetate. ATP + Acetate <=> ADP + Acetyl phosphate (R00315, EC 2.7.2.1). Catalysed by acetate kinase: SM116_14235.

Reductive pentose phosphate cycle (Calvin cycle) (module M00165, partly present)
1) CO2 + D-Ribulose 1,5-bisphosphate => 3-Phospho-D-glycerate. Reaction R00024. No gene is listed for this step.
2) 3-Phospho-D-glycerate <=> 3-Phospho-D-glyceroyl phosphate. Reaction R01512 (SM116_10250), as in step 7 of module M00001.
3) 3-Phospho-D-glyceroyl phosphate <=> D-Glyceraldehyde 3-phosphate. Reaction R01061 (SM116_05275, gap), as in step 6 of module M00001.
4) D-Glyceraldehyde 3-phosphate <=> Glycerone phosphate. Reaction R01015 (SM116_03840, tpiA), as in step 5 of module M00001.
5) D-Glyceraldehyde 3-phosphate + Glycerone phosphate <=> D-Fructose 1,6-bisphosphate. Reaction R01068 (SM116_05060, fbaA), as in step 4 of module M00001.
6) D-Fructose 1,6-bisphosphate => D-Fructose 6-phosphate. D-Fructose 1,6-bisphosphate + H2O <=> D-Fructose 6-phosphate + Orthophosphate (R00762, EC 3.1.3.11). Catalysed by fructose-1,6-bisphosphatase II: glpX (SM116_12145).
7) D-Fructose 6-phosphate + D-Glyceraldehyde 3-phosphate <=> D-Erythrose 4-phosphate + D-Xylulose 5-phosphate. Reaction R01067 (tkt), as in step 8 of module M00004.
8) D-Erythrose 4-phosphate + Glycerone phosphate => Sedoheptulose 1,7-bisphosphate. Sedoheptulose 1,7-bisphosphate <=> Glycerone phosphate + D-Erythrose 4-phosphate (R01829, EC 4.1.2.13). Catalysed by fructose-bisphosphate aldolase, class II: SM116_05060, fbaA.
9) From the product of step 7: D-Erythrose 4-phosphate + D-Fructose 6-phosphate <=> Sedoheptulose 7-phosphate + D-Glyceraldehyde 3-phosphate. Reaction R08575 (tal, SM116_18130), as in step 7 of module M00004.
10) From the product of step 8: Sedoheptulose 1,7-bisphosphate => Sedoheptulose 7-phosphate. Reaction R01845. No gene is listed for this step.
11) Sedoheptulose 7-phosphate + D-Glyceraldehyde 3-phosphate <=> D-Ribose 5-phosphate + D-Xylulose 5-phosphate. Reaction R01641 (tkt), as in step 6 of module M00004.
12) D-Ribose 5-phosphate <=> D-Ribulose 5-phosphate. Reaction R01056 (SM116_03845, SM116_08195, SM116_17615), as in step 5 of module M00004.
13) From the product of step 11: D-Xylulose 5-phosphate <=> D-Ribulose 5-phosphate. Reaction R01529 (rpe), as in step 4 of module M00004.
14) D-Ribulose 5-phosphate => D-Ribulose 1,5-bisphosphate. Reaction R01523. No gene is listed for this step.

Reductive citrate cycle (Arnon-Buchanan cycle) (module M00173, partly present)
1) Acetyl-CoA <=> Pyruvate. Reaction R01196 or R10866. No gene is listed for this step.
2) Pyruvate => Phosphoenolpyruvate. ATP + Pyruvate + H2O <=> AMP + Phosphoenolpyruvate + Orthophosphate (R00199, EC 2.7.9.2). Catalysed by pyruvate, water dikinase: SM116_02125, ppsA (SM116_10940), ppsA (SM116_15085).
3) Phosphoenolpyruvate => Oxaloacetate. Orthophosphate + Oxaloacetate <=> H2O + Phosphoenolpyruvate + CO2 (R00345, EC 4.1.1.31). Catalysed by phosphoenolpyruvate carboxylase: SM116_12400.
- Alternative to steps 2-3: Pyruvate => Oxaloacetate. ATP + Pyruvate + HCO3- <=> ADP + Orthophosphate + Oxaloacetate (R00344, EC 6.4.1.1). Catalysed by pyruvate carboxylase: SM116_07745.
4) Oxaloacetate <=> (S)-Malate. Reaction R00342 (SM116_00595), as in step 10 of module M00009.
5) (S)-Malate <=> Fumarate. Reaction R01082 (SM116_12200), as in step 9 of module M00009.
6) Fumarate <=> Succinate. Reaction R02164 (sdhA, SM116_05555, sdhC, SM116_05565), as in step 8 of module M00009.
7) Succinate <=> Succinyl-CoA. Reaction R00405 (sucD, sucC), as in step 7 of module M00009.
8) Succinyl-CoA <=> 2-Oxoglutarate. Reaction R01197. No gene is listed for this step.
9) 2-Oxoglutarate <=> Isocitrate. Reaction R00267 (SM116_05000), as in step 3 of module M00009.
10) Isocitrate => cis-Aconitate. Reaction R01900 (acnA), as in step 2 of module M00009.
11) cis-Aconitate => Citrate. Reaction R01325 (acnA), as in step 2 of module M00009.
12) Citrate => (3S)-Citryl-CoA. Reaction R01322. No gene is listed for this step.
13) (3S)-Citryl-CoA => Oxaloacetate + Acetyl-CoA. Reaction R00354. No gene is listed for this step.

Semi-phosphorylative Entner-Doudoroff pathway, gluconate => glycerate-3P (module M00308, partly present)
1) D-Gluconic acid => 2-Dehydro-3-deoxy-D-gluconate. Reaction R01538. No gene is listed for this step.
2) 2-Dehydro-3-deoxy-D-gluconate => 2-Dehydro-3-deoxy-6-phospho-D-gluconate. ATP + 2-Dehydro-3-deoxy-D-gluconate <=> ADP + 2-Dehydro-3-deoxy-6-phospho-D-gluconate (R01541, EC 2.7.1.45). Catalysed by 2-dehydro-3-deoxygluconokinase: SM116_04135.
3) 2-Dehydro-3-deoxy-6-phospho-D-gluconate <=> D-Glyceraldehyde 3-phosphate + Pyruvate (R05605, EC 4.1.2.14). Catalysed by 2-dehydro-3-deoxyphosphogluconate aldolase / (4S)-4-hydroxy-2-oxoglutarate aldolase: SM116_01955, SM116_04140.
4) D-Glyceraldehyde 3-phosphate <=> 3-Phospho-D-glyceroyl phosphate. Reaction R01061 (SM116_05275, gap), as in step 6 of module M00001.
5) 3-Phospho-D-glyceroyl phosphate <=> 3-Phospho-D-glycerate. Reaction R01512 (SM116_10250), as in step 7 of module M00001.

Further reactions
- Acetyl-CoA => Malonyl-CoA. ATP + Acetyl-CoA + HCO3- <=> ADP + Orthophosphate + Malonyl-CoA (R00742, EC 6.4.1.2). Catalysed by acetyl-CoA/propionyl-CoA/long-chain acyl-CoA carboxylase, biotin carboxylase, biotin carboxyl carrier protein: SM116_05730, SM116_10030.
- Propanoyl-CoA => (S)-Methylmalonyl-CoA. ATP + Propanoyl-CoA + HCO3- <=> ADP + Orthophosphate + (S)-Methylmalonyl-CoA (R01859, EC 6.4.1.3). Catalysed by acetyl-CoA/propionyl-CoA/long-chain acyl-CoA carboxylase, biotin carboxylase, biotin carboxyl carrier protein: SM116_05730, SM116_10030; propionyl-CoA/long-chain acyl-CoA carboxylase carboxyl transferase subunit: SM116_05765.
- Acetoacetyl-CoA <=> Acetyl-CoA. 2 Acetyl-CoA <=> CoA + Acetoacetyl-CoA (R00238, EC 2.3.1.9). Catalysed by acetyl-CoA C-acetyltransferase: SM116_10990, SM116_11240.
- Glycine => L-Serine. 5,10-Methylenetetrahydrofolate + Glycine + H2O <=> Tetrahydrofolate + L-Serine (R00945, EC 2.1.2.1). Catalysed by glycine hydroxymethyltransferase: glyA (SM116_05115).
- (S)-Malate <=> Pyruvate. (S)-Malate + NAD+ <=> Pyruvate + CO2 + NADH + H+ (R00214, EC 1.1.1.38). Catalysed by malate dehydrogenase (oxaloacetate-decarboxylating): SM116_02535.
- Acetate => Acetyl-CoA. ATP + Acetate + CoA <=> AMP + Diphosphate + Acetyl-CoA (R00235, EC 6.2.1.1). Catalysed by acetyl-CoA synthetase: acsA (SM116_10895), acs (SM116_14135), SM116_14975.
- Formate + Tetrahydrofolate => 10-Formyltetrahydrofolate. Tetrahydrofolate + Formate + ATP <=> ADP + Orthophosphate + 10-Formyltetrahydrofolate (R00943, EC 6.3.4.3). Catalysed by formate--tetrahydrofolate ligase: SM116_00690.
- 10-Formyltetrahydrofolate => 5,10-Methenyltetrahydrofolate. 5,10-Methenyltetrahydrofolate + H2O <=> 10-Formyltetrahydrofolate + H+ (R01655, EC 3.5.4.9). Catalysed by methylenetetrahydrofolate dehydrogenase (NADP+) / methenyltetrahydrofolate cyclohydrolase: SM116_05120.
- 5,10-Methenyltetrahydrofolate => 5,10-Methylenetetrahydrofolate. 5,10-Methylenetetrahydrofolate + NADP+ <=> 5,10-Methenyltetrahydrofolate + NADPH (R01220, EC 1.5.1.5). Catalysed by methylenetetrahydrofolate dehydrogenase (NADP+) / methenyltetrahydrofolate cyclohydrolase: SM116_05120.
- 5,10-Methylenetetrahydrofolate => 5-Methyltetrahydrofolate. 5-Methyltetrahydrofolate + NAD+ <=> 5,10-Methylenetetrahydrofolate + NADH + H+ (R07168, EC 1.5.1.54). Catalysed by methylenetetrahydrofolate reductase (NADH): SM116_07055.
- Propanoyl-CoA => Propenoyl-CoA. Propanoyl-CoA + Oxygen <=> Propenoyl-CoA + Hydrogen peroxide (R12356, EC 1.3.3.6). Catalysed by acyl-CoA oxidase: SM116_00660.
- 3-Oxopropanoate => Acetyl-CoA. 3-Oxopropanoate + CoA + NAD+ <=> Acetyl-CoA + CO2 + NADH + H+ (R00705, EC 1.2.1.18, 1.2.1.27). Catalysed by malonate-semialdehyde dehydrogenase (acetylating) / methylmalonate-semialdehyde dehydrogenase: SM116_13145, SM116_17405.
- 3-Oxopropanoate => Acetyl-CoA. 3-Oxopropanoate + CoA + NADP+ <=> Acetyl-CoA + CO2 + NADPH + H+ (R00706, EC 1.2.1.18). Catalysed by malonate-semialdehyde dehydrogenase (acetylating) / methylmalonate-semialdehyde dehydrogenase: SM116_13145, SM116_17405.
- D-Ribose 5-phosphate <=> 5-Phospho-alpha-D-ribose 1-diphosphate. ATP + D-Ribose 5-phosphate <=> AMP + 5-Phospho-alpha-D-ribose 1-diphosphate (R01049, EC 2.7.6.1). Catalysed by ribose-phosphate pyrophosphokinase: SM116_12510.
- Pyruvate => Acetyl-CoA. Pyruvate + CoA + NAD+ <=> Acetyl-CoA + CO2 + NADH + H+ (R00209, EC 1.2.1.104). Catalysed by pyruvate dehydrogenase E1 component subunit alpha: pdhA (SM116_10900); pyruvate dehydrogenase E1 component subunit beta: SM116_10905; pyruvate dehydrogenase E1 component: aceE (SM116_09135), aceE (SM116_13800); dihydrolipoyl dehydrogenase: lpdA; pyruvate dehydrogenase E2 component (dihydrolipoyllysine-residue acetyltransferase): sucB (SM116_09220), SM116_10910.
- Butanoyl-CoA => Crotonoyl-CoA. Butanoyl-CoA + FAD <=> FADH2 + Crotonoyl-CoA (R01175, EC 1.3.3.6). Catalysed by acyl-CoA oxidase: SM116_00660.
- (S)-3-Hydroxybutanoyl-CoA <=> Acetoacetyl-CoA. (S)-3-Hydroxybutanoyl-CoA + NADP+ <=> Acetoacetyl-CoA + NADPH + H+ (R01976, EC 1.1.1.157). Catalysed by 3-hydroxybutyryl-CoA dehydrogenase: SM116_05225.
- 2-Oxoglutarate => Succinyl-CoA. 2-Oxoglutarate + CoA + NAD+ <=> Succinyl-CoA + CO2 + NADH + H+ (R08549, EC 1.2.1.105). Catalysed by dihydrolipoyl dehydrogenase: lpdA; multifunctional 2-oxoglutarate metabolism enzyme: SM116_06200.
- alpha-D-Glucose 6-phosphate <=> beta-D-Fructose 6-phosphate (R02740, EC 5.3.1.9). Catalysed by glucose-6-phosphate isomerase: pgi, SM116_10215.
- L-Serine => Ammonia + Pyruvate. L-Serine <=> Pyruvate + Ammonia (R00220, EC 4.3.1.17, 4.3.1.19). Catalysed by L-serine dehydratase: SM116_16090; threonine dehydratase: ilvA (SM116_12255).
- Ammonia => Carbamoyl phosphate. ATP + Ammonia + HCO3- <=> ADP + Carbamoyl phosphate + H2O (R00150, EC 2.7.2.2). Catalysed by carbamate kinase: SM116_07240.
- D-Gluconic acid => 6-Phospho-D-gluconate. ATP + D-Gluconic acid <=> ADP + 6-Phospho-D-gluconate (R01737, EC 2.7.1.12). Catalysed by gluconokinase: SM116_16770.
- D-Glucono-1,5-lactone => D-Gluconic acid. D-Glucono-1,5-lactone + H2O <=> D-Gluconic acid (R01519, EC 3.1.1.17). Catalysed by gluconolactonase: SM116_06495.

Modules complete in this genome
- Serine biosynthesis, glycerate-3P => serine (M00020)
- Cysteine biosynthesis, serine => cysteine (M00021)
- Citrate cycle, first carbon oxidation, oxaloacetate => 2-oxoglutarate (M00010)
- Citrate cycle, second carbon oxidation, 2-oxoglutarate => oxaloacetate (M00011)
- Glyoxylate cycle (M00012)
- Glycolysis, core module involving three-carbon compounds (M00002)
- Pentose phosphate pathway (Pentose phosphate cycle) (M00004)
- PRPP biosynthesis, ribose-5P => PRPP (M00005)
- Pentose phosphate pathway, oxidative phase, glucose-6P => ribulose-5P (M00006)
- Glycolysis (Embden-Meyerhof pathway), glucose => pyruvate (M00001)
- Pentose phosphate pathway, non-oxidative phase, fructose-6P => ribose-5P (M00007)
- Citrate cycle (TCA cycle, Krebs cycle) (M00009)
- Glycine cleavage system (M00621)
- Phosphate acetyltransferase-acetate kinase pathway, acetyl-CoA => acetate (M00579)
- CAM (Crassulacean acid metabolism), dark (M00168)
- Pyruvate oxidation, pyruvate => acetyl-CoA (M00307)
- Methylcitrate cycle (M00982)
